One subsystem of blankName (saracardoso/Metabolic_Models), a genome-scale metabolic model of Homo sapiens: 10 reactions and 8 genes.

1. MAR01573, EC 2.3.3.10
   acetoacetyl-CoA + acetyl-CoA + H2O → CoA + H+ + HMG-CoA  (mitochondria)
   Genes: HMGCS2
   Evidence: PMID 11479731, 11087424, 11108725, 1358203, 7893153

2. MAR06901, EC 2.5.1.91
   farnesyl-PP + 7 isopentenyl-pPP → all-trans-decaprenyl-diphosphate + 7 PPi  (cytosol)
   Genes: PDSS1 or PDSS2

3. MAR06903, EC 2.5.1.39
   4-hydroxybenzoate + all-trans-decaprenyl-diphosphate → 3-decaprenyl-4-hydroxybenzoate + PPi  (mitochondria)
   Genes: COQ2

4. MAR06904, EC 1.14.13.-
   3-decaprenyl-4-hydroxybenzoate + H+ + NADPH + O2 → 3,4-dihydroxy-5-all-trans-decaprenylbenzoate + H2O + NADP+  (mitochondria)
   Genes: COQ6 Closed in the default model.

5. MAR06905, EC 2.1.1.114
   3,4-dihydroxy-5-all-trans-decaprenylbenzoate + SAM → 3-methoxy-4-hydroxy-5-all-trans-decaprenylbenzoate + H+ + SAH  (mitochondria)
   Genes: COQ3

6. MAR06906, EC 4.1.1.-
   3-methoxy-4-hydroxy-5-all-trans-decaprenylbenzoate + H+ → 2-methoxy-6-(all-trans-decaprenyl)phenol + CO2  (mitochondria)

7. MAR06907, EC 1.14.13.-
   2-methoxy-6-(all-trans-decaprenyl)phenol + H+ + NADPH + O2 → 2-methoxy-6-all trans-decaprenyl-2-methoxy-1,4-benzoquinol + H2O + NADP+  (mitochondria)
   Genes: COQ6

8. MAR06908, EC 2.1.1.201
   2-methoxy-6-all trans-decaprenyl-2-methoxy-1,4-benzoquinol + SAM → 6-methoxy-3-methyl-2-all-trans-decaprenyl-1,4-benzoquinol + H+ + SAH  (mitochondria)
   Genes: COQ5

9. MAR06909, EC 1.14.-.-
   6-methoxy-3-methyl-2-all-trans-decaprenyl-1,4-benzoquinol + H+ + NADPH + O2 → 3-demethylubiquinol-10 + H2O + NADP+  (mitochondria)
   Genes: COQ7

10. MAR06910, EC 2.1.1.64
   3-demethylubiquinol-10 + SAM → H+ + SAH + ubiquinol  (mitochondria)
   Genes: COQ3

Subsystem: Terpenoid backbone biosynthesis